Cardiolipin Biosynthesis CL(i-12:0/i-18:0/a-15:0/i-17:0) (SMP0053048, PW053956)

Organism: Homo sapiens
Category: Disease

Summary
Cardiolipin (CL) is an important component of the inner mitochondrial membrane where it constitutes about 20% of the total lipid composition. It is essential for the optimal function of numerous enzymes that are involved in mitochondrial energy metabolism. (Wikipedia) Cardiolipin biosynthesis occurs mainly in the mitochondria, but there also exists an alternative synthesis route for CDP-diacylglycerol that takes place in the endoplasmic reticulum. This second route may supplement this pathway. All membrane-localized enzymes are coloured dark green in the image. First, dihydroxyacetone phosphate (or glycerone phosphate) from glycolysis is used by the cytosolic enzyme glycerol-3-phosphate dehydrogenase [NAD(+)] to synthesize sn-glycerol 3-phosphate. Second, the mitochondrial outer membrane enzyme glycerol-3-phosphate acyltransferase esterifies an acyl-group to the sn-1 position of sn-glycerol 3-phosphate to form 1-acyl-sn-glycerol 3-phosphate (lysophosphatidic acid or LPA). Third, the enzyme 1-acyl-sn-glycerol-3-phosphate acyltransferase converts LPA into phosphatidic acid (PA or 1,2-diacyl-sn-glycerol 3-phosphate) by esterifying an acyl-group to the sn-2 position of the glycerol backbone. PA is then transferred to the inner mitochondrial membrane to continue cardiolipin synthesis. Fourth, magnesium-dependent phosphatidate cytidylyltransferase catalyzes the conversion of PA into CDP-diacylglycerol. Fifth, CDP-diacylglycerol--glycerol-3-phosphate 3-phosphatidyltransferase synthesizes phosphatidylglycerophosphate (PGP). Sixth, phosphatidylglycerophosphatase and protein-tyrosine phosphatase dephosphorylates PGP to form phosphatidylglycerol (PG). Last, cardiolipin synthase catalyzes the synthesis of cardiolipin by transferring a phosphatidyl group from a second CDP-diacylglycerol to PG. It requires a divalent metal cation cofactor. Newly synthesized cardiolipins undergo remodeling, a process carried out by the enzyme tafazzin. A mutated tafazzin gene disrupts this post-synthetic remodeling and causes Barth syndrome (BTHS), an X-linked human disease (PMID: 16973164). BTHS patients seem to lack acyl specificity and consequently, many potential cardiolipin species can exist (PMID: 16226238).

Steps
1. NADH + Dihydroxyacetone phosphate + Hydrogen Ion => NAD + Glycerol 3-phosphate; catalyst: Glycerol-3-phosphate dehydrogenase [NAD(+)], cytoplasmic (GPD1)
2. Isododecanoyl-CoA + Glycerol 3-phosphate => Coenzyme A + LPA(i-12:0/0:0); catalyst: Glycerol-3-phosphate acyltransferase 1, mitochondrial (GPAM)
3. LPA(i-12:0/0:0) + Isooctadecanoyl-CoA => Coenzyme A + PA(i-12:0/i-18:0); catalyst: 1-acyl-sn-glycerol-3-phosphate acyltransferase epsilon (AGPAT5)
4. Cytidine triphosphate + PA(i-12:0/i-18:0) => CDP-DG(i-12:0/i-18:0) + Pyrophosphate; catalyst: Phosphatidate cytidylyltransferase 2 (CDS2); EC 2.7.7.41
5. CDP-DG(i-12:0/i-18:0) + Glycerol 3-phosphate => Cytidine monophosphate + PGP(i-12:0/i-18:0); catalyst: CDP-diacylglycerol--glycerol-3-phosphate 3-phosphatidyltransferase, mitochondrial (PGS1); EC 2.7.8.5
6. Water + PGP(i-12:0/i-18:0) => PG(i-12:0/i-18:0) + Phosphate; catalyst: Phosphatidylglycerophosphatase and protein-tyrosine phosphatase 1 (PTPMT1)
7. CDP-DG(a-15:0/i-17:0) + PG(i-12:0/i-18:0) => Cytidine monophosphate + CL(i-12:0/i-18:0/a-15:0/i-17:0); catalyst: Cardiolipin synthase (CRLS1)

Linked pathways
Glycolysis via Dihydroxyacetone phosphate

Proteins
Phosphatidate cytidylyltransferase 2 (CDS2, O95674); Cardiolipin synthase (CRLS1, Q9UJA2); CDP-diacylglycerol--glycerol-3-phosphate 3-phosphatidyltransferase, mitochondrial (PGS1, Q32NB8); Glycerol-3-phosphate acyltransferase 1, mitochondrial (GPAM, Q9HCL2); Glycerol-3-phosphate dehydrogenase [NAD(+)], cytoplasmic (GPD1, P21695); Phosphatidylglycerophosphatase and protein-tyrosine phosphatase 1 (PTPMT1, Q8WUK0); 1-acyl-sn-glycerol-3-phosphate acyltransferase epsilon (AGPAT5, Q9NUQ2)

Metabolites
CDP-DG(a-15:0/i-17:0); CDP-DG(i-12:0/i-18:0); CL(i-12:0/i-18:0/a-15:0/i-17:0); Coenzyme A; Cytidine monophosphate; Cytidine triphosphate; Dihydroxyacetone phosphate; Glycerol 3-phosphate; Hydrogen Ion; Isododecanoyl-CoA; Isooctadecanoyl-CoA; LPA(i-12:0/0:0); NAD; NADH; PA(i-12:0/i-18:0); PG(i-12:0/i-18:0); PGP(i-12:0/i-18:0); Phosphate; Pyrophosphate; Water

References
PMID 16678169, PMID 21173190, PMID 22409430, PMID 18238778, PMID 16460752, PMID 24549054, PMID 7772607, PMID 14702039, PMID 17974005